Tetrahydrobiopterin metabolism in Streptococcus agalactiae LMG 14838
Subsystem of AGORA2 Streptococcus agalactiae LMG 14838, a genome-scale metabolic model of Streptococcus agalactiae LMG 14838, version 2.01. It holds 4 reactions and 4 genes.

reaction | equation | compartment | EC | gene rule | PMID
GTP Cyclohydrolase I | GTP + H2O -> 7,8-dihydroneopterin 3-triphosphate(4-) + Formate + H+ | cytosol | 3.5.4.16 | SAG0137_RS23650 | -
Tetrahydrobiopterin-4A-Carbinolamine Dehydratase | 4a-hydroxytetrahydrobiopterin -> 6,7-dihydrobiopterin + H2O | cytosol | - | WP_000403408.1 | -
6, 7-Dihydropteridine Reductase | 6,7-dihydrobiopterin + H+ + NADH -> NAD+ + 5,6,7,8-tetrahydrobiopterin | cytosol | 1.5.1.34 | SAG0137_RS16390 or SAG0137_RS17590 | -
NADPH:6, 7-Dihydropteridine Oxidoreductase Ec:1.5.1.34 | 6,7-dihydrobiopterin + H+ + NADPH -> NADP+ + 5,6,7,8-tetrahydrobiopterin | cytosol | - | SAG0137_RS17590 or SAG0137_RS16390 | -

Genes: SAG0137_RS16390, SAG0137_RS17590, SAG0137_RS23650, WP_000403408.1